One subsystem of 1163741.3 (emmamglass/PATHGENN), a genome-scale metabolic model of Helicobacter pylori Shi169: 23 reactions and 18 genes.
The model file names no subsystems; reactions are grouped by the subsystem or pathway that their identifiers have in BiGG, VMH, KEGG or MetaCyc, so a group may be only a fragment of its pathway.
Identifiers like hps:HPSH_07235 are KEGG genes, often of other species, which seem to stand in for this genome's matching genes.

1. UDP-N-acetylmuramate:NADP+ oxidoreductase, EC 1.1.1.158, 1.3.1.98
   UDP-MurNAc + NADP ⇌ UDP-N-acetylglucosamine enolpyruvate + NADPH + H+  (cytosol)
   Genes: hps:HPSH_07235

2. UDP-N-acetylmuramate:NADP+ oxidoreductase, EC 1.1.1.158, 1.3.1.98
   UDP-MurNAc + NAD ⇌ NADH + H+ + UDP-N-acetylglucosamine enolpyruvate  (cytosol)
   Genes: hps:HPSH_07235

3. Udp-4-Amino-4,6-Dideoxy-N-Acetyl-Beta-L-Altrosamine:2-Oxoglutarate Aminotransferase, EC 2.6.1.92
   UDP-2-acetamido-4-amino-2,4,6-trideoxy-beta-L-altrose + 2-Oxoglutarate ⇌ L-Glutamate + UDP-2-acetamido-2,6-dideoxy-beta-L-arabino-4-hexulose  (cytosol)
   Genes: hhq:HPSH169_05370

4. [1,4-(N-Acetyl-beta-D-glucosaminyl)]n glycanohydrolase, EC 3.2.1.14
   H2O ⇌ N-Acetyl-D-glucosaminide  (cytosol)
   Genes: roc:HF520_08005 or eth:CK496_09745

5. [1,4-(N-Acetyl-beta-D-glucosaminyl)]n glycanohydrolase, EC 3.2.1.14
   H2O → N-Acetyl-beta-D-glucosamine  (cytosol)
   Genes: roc:HF520_08005 or eth:CK496_09745

6. chitobiose N-acetylglucosaminohydrolase, EC 3.2.1.52
   Chitobiose + H2O ⇌ 2 N-Acetyl-beta-D-glucosamine  (cytosol)
   Genes: gdj:Gdia_1396

7. Phosphoglucosamine Mutase, EC 5.4.2.10
   D-Glucosamine phosphate ⇌ D-Glucosamine1-phosphate  (cytosol)
   Genes: hhq:HPSH169_00350

8. Glucosamine-1-Phosphate N-Acetyltransferase, EC 2.3.1.157
   D-Glucosamine1-phosphate + Acetyl-CoA → CoA + H+ + N-Acetyl-D-glucosamine1-phosphate  (cytosol)
   Genes: hhq:HPSH169_03485

9. Udp-N-Acetylglucosamine Diphosphorylase, EC 2.7.7.23
   N-Acetyl-D-glucosamine1-phosphate + UTP ⇌ PPi + UDP-N-acetylglucosamine  (cytosol)
   Genes: hhq:HPSH169_03485

10. Udp-N-Acetylglucosamine Hydro-Lyase (Inverting; Udp-2-Acetamido-2,6-Dideoxy-Beta-L-Arabino-Hexos-4-Ulose-Forming), EC 4.2.1.115
   UDP-N-acetylglucosamine → UDP-2-acetamido-2,6-dideoxy-beta-L-arabino-4-hexulose + H2O  (cytosol)
   Genes: hhq:HPSH169_04300

11. Phosphoenolpyruvate:Udp-N-Acetyl-D-Glucosamine 1-Carboxyvinyl-Transferase, EC 2.5.1.7
   UDP-N-acetylglucosamine + Phosphoenolpyruvate → UDP-N-acetylglucosamine enolpyruvate + Phosphate  (cytosol)
   Genes: hps:HPSH_03620

12. UDP-N-acetyl-D-glucosamine 2-epimerase, EC 3.2.1.183, 5.1.3.14
   UDP-N-acetylglucosamine + H2O ⇌ N-Acetyl-D-mannosamine + UDP  (cytosol)
   Genes: fer:FNB15_03035

13. phosphoenolpyruvate:N-acetyl-D-mannosamine C-(1-carboxyvinyl)transferase (phosphate-hydrolysing, 2-carboxy-2-oxoethyl-forming), EC 2.5.1.56
   N-Acetyl-D-mannosamine + H2O + Phosphoenolpyruvate → 5-acetamido-3,5-dideoxy-D-glycero-beta-D-galacto-non-2-ulopyranosonate + Phosphate  (cytosol)
   Genes: cux:CUP3940_0880

14. CTP:N-acetylneuraminate cytidylyltransferase, EC 2.7.7.43
   5-acetamido-3,5-dideoxy-D-glycero-beta-D-galacto-non-2-ulopyranosonate + CTP → CMP-N-acetylneuraminate + PPi + H+  (cytosol)
   Genes: cji:CJSA_1085

15. ATP:N-acyl-D-mannosamine 6-phosphotransferase, EC 2.7.1.60
   ATP + N-Acetyl-D-mannosamine ⇌ ADP + H+ + N-Acetylmannosamine 6-phosphate  (cytosol)
   Genes: fer:FNB15_03035

16. Phosphoenolpyruvate:N-Acetyl-D-Mannosamine-6-Phosphate C-(1-Carboxyvinyl)Transferase (Phosphate-Hydrolysing, 2-Carboxy-2-Oxoethyl-Forming), EC 2.5.1.56, 2.5.1.57
   N-Acetylmannosamine 6-phosphate + H2O + Phosphoenolpyruvate → N-Acetylneuraminate 9-phosphate + Phosphate  (cytosol)
   Genes: cux:CUP3940_0880

17. acetyl-CoA:UDP-4-amino-4,6-dideoxy-N-acetyl-beta-L-altrosamine 4-N-acetyltransferase, EC 2.3.1.-, 2.3.1.202
   Acetyl-CoA + UDP-2-acetamido-4-amino-2,4,6-trideoxy-beta-L-altrose → CoA + H+ + UDP-2,4-bis(acetamido)-2,4,6-trideoxy-beta-L-altropyranose  (cytosol)
   Genes: chv:CHELV3228_1545

18. UDP-2,4-bis(acetamido)-2,4,6-trideoxy-beta-L-altropyranose hydrolase, EC 3.6.1.57
   UDP-2,4-bis(acetamido)-2,4,6-trideoxy-beta-L-altropyranose + H2O ⇌ 2,4-Bis(acetamido)-2,4,6-trideoxy-beta-L-altropyranose + UDP  (cytosol)
   Genes: hhq:HPSH169_01815

19. phosphoenolpyruvate:2,4-bis(acetylamino)-2,4,6-trideoxy-beta-L-altropyranose transferase (phosphate-hydrolysing, 2,7-acetylamino-transfering, 2-carboxy-2-oxoethyl-forming), EC 2.5.1.97
   H2O + Phosphoenolpyruvate + 2,4-Bis(acetamido)-2,4,6-trideoxy-beta-L-altropyranose → 5,7-Bis(acetylamino)-3,5,7,9-tetradeoxy-L-glycero-alpha-L-manno-2-nonulopyranosonic acid + Phosphate  (cytosol)
   Genes: hhq:HPSH169_00865

20. CTP:pseudaminate cytidylyltransferase, EC 2.7.7.81
   CTP + 5,7-Bis(acetylamino)-3,5,7,9-tetradeoxy-L-glycero-alpha-L-manno-2-nonulopyranosonic acid → CMP-5,7-diacetamido-3,5,7,9-tetradeoxy-L-glycero-alpha-L-manno-non-2-ulopyranosonate + PPi + H+  (cytosol)
   Genes: hhq:HPSH169_01810 or eol:Emtol_0612

21. CDP-4-dehydro-3,6-dideoxy-D-glucose:NAD+ 3-oxydoreductase, EC 1.17.1.1
   CDP-4-dehydro-3,6-dideoxy-D-glucose + H2O + NAD ⇌ CDP-4-dehydro-6-deoxy-D-glucose + NADH + H+  (cytosol)
   Genes: app:CAP2UW1_1324

22. CDP-4-dehydro-3,6-dideoxy-D-glucose:NADP+ 3-oxydoreductase, EC 1.17.1.1
   H2O + NADP + CDP-4-dehydro-3,6-dideoxy-D-glucose ⇌ NADPH + H+ + CDP-4-dehydro-6-deoxy-D-glucose  (cytosol)
   Genes: app:CAP2UW1_1324

23. Ctp:N-Glycoloylneuraminate Cytidylyltransferase, EC 2.7.7.43
   NeuNGc + CTP → CMP-NeuNGc + PPi + H+  (cytosol)
   Genes: cji:CJSA_1085

Subsystem: Amino sugar and nucleotide sugar metabolism